Urea cycle in Neisseria mucosa ATCC 25996
Subsystem of AGORA 1.03 Neisseria mucosa ATCC 25996, a genome-scale metabolic model of Neisseria mucosa ATCC 25996. It holds 6 reactions and 6 genes.

1. N-acetylglutamate synthase, EC 2.3.1.1
   Acetyl-CoA + L-glutamate(1-) -> N-acetyl-L-glutamate(2-) + Coenzyme A + proton  (cytosol)
   Genes: 546266.6.peg.1357 or 546266.6.peg.528

2. N-acetyl-g-glutamyl-phosphate reductase, EC 1.2.1.38
   2-acetamido-5-oxopentanoate + Nicotinamide adenine dinucleotide phosphate + hydrogenphosphate <-> N-acetyl-L-gamma-glutamyl phosphate(3-) + proton + Nicotinamide adenine dinucleotide phosphate - reduced  (cytosol)
   Genes: 546266.6.peg.1941

3. L-Glutamate 5-Semialdehyde Dehydratase (Spontaneous)
   L-Glutamate 5-semialdehyde -> 1-Pyrroline-5-carboxylate + Water + proton  (cytosol)
   Genes: unknown gene

4. ornithine carbamoyltransferase, EC 2.1.3.3
   Carbamoyl phosphate + Ornithine <-> L-citrulline + proton + hydrogenphosphate  (cytosol)
   Genes: g.2185.peg.1952

5. Ornithine Decarboxylase, EC 4.1.1.17
   proton + Ornithine -> carbon dioxide + Putrescine  (cytosol)
   Genes: g.2185.peg.1921

6. Spermidine Synthase, EC 2.5.1.16
   S-Adenosylmethioninamine + Putrescine -> 5-Methylthioadenosine + proton + Spermidine  (cytosol)
   Genes: g.2185.peg.1719

Genes: 546266.6.peg.1357, 546266.6.peg.528, 546266.6.peg.1941, g.2185.peg.1952, g.2185.peg.1921, g.2185.peg.1719